Plant polysaccharide degradation in Enterococcus faecalis TX4248
Subsystem of AGORA2 Enterococcus faecalis TX4248, a genome-scale metabolic model of Enterococcus faecalis TX4248, version 2.01. It holds 7 reactions and 5 genes.

1. UDP-apiose:apigenin 7-O-beta-D-glucoside 2-O-beta-D-apiofuranosyltransferase
   Apigenin 7-O-beta-D-glucoside + UDP-apiose <-> Apigenin 7-O-[beta-D-apiosyl-(1->2)-beta-D-glucoside] + H+ + UDP  (cytosol)
   Genes: HMPREF9498_RS04395

2. ATP:L-arabinose 1-phosphotransferase
   L-arabinose + ATP <-> ADP + beta-L-Arabinose 1-phosphate  (cytosol)
   Genes: HMPREF9498_RS07415 or WP_002364952.1

3. Digalacturonate hydrolase
   Digalacturonate + H2O <-> 2 D-Galacturonate  (cytosol)
   Genes: HMPREF9498_RS19400

4. Beta-2-1 fructan degradation, extracellular, EC 3.2.1.65
   2 H2O + Kestose (2 fru, 1 glc inulin-type fructo-oligosaccharide) -> 2 D-Fructose + D-glucose  (extracellular space)

5. Beta-2-1 fructan degradation, extracellular, EC 3.2.1.65
   4 H2O + Kestopentaose (4 fru, 1 glc inulin-type fructo-oligosaccharide) -> 4 D-Fructose + D-glucose  (extracellular space)

6. Beta-2-1 fructan degradation, extracellular, EC 3.2.1.65
   3 H2O + Kestotetraose (3 fru, 1 glc inulin-type fructo-oligosaccharide) -> 3 D-Fructose + D-glucose  (extracellular space)

7. sucrose hydrolyzing enzyme, EC 3.2.1.26
   H2O + Sucrose -> D-Fructose + D-glucose  (cytosol)
   Genes: WP_002391272.1
   MetaNetX MNXR93687